GCA_003479805.1 (dienerlab/2026_strain_course): oleandomycin activation/inactivation
Organism: an organism or community that the file does not name
3 reactions and 7 genes.

1. ATP phosphohydrolase (protein-secreting) (rxn00062_c0), EC 7.1.2.2
   H2O + ATP -> Phosphate + H+ + ADP  (cytosol)
   Genes: QUHV01000017_1_19 or QUHV01000012_1_11

2. xenobiotic-transporting ATPase (rxn05641_c0), EC 7.6.2.2
   H2O [cytosol] + ATP [cytosol] + Puromycin [cytosol] -> Phosphate [cytosol] + H+ [cytosol] + ADP [cytosol] + Puromycin [extracellular space]
   Genes: QUHV01000001_1_4 or QUHV01000001_1_91 or QUHV01000002_1_74 or QUHV01000010_1_52 or QUHV01000012_1_39

3. Clavulanate-exporting ATPase (rxn18865_c0), EC 7.6.2.2
   H2O [cytosol] + ATP [cytosol] + Clavulanate [cytosol] -> Phosphate [cytosol] + H+ [cytosol] + ADP [cytosol] + Clavulanate [extracellular space]
   Genes: QUHV01000001_1_4 or QUHV01000001_1_91 or QUHV01000002_1_74 or QUHV01000010_1_52 or QUHV01000012_1_39

Genes: QUHV01000017_1_19, QUHV01000012_1_11, QUHV01000001_1_4, QUHV01000001_1_91, QUHV01000002_1_74, QUHV01000010_1_52, QUHV01000012_1_39